Cardiolipin Biosynthesis CL(i-12:0/13:0/i-17:0/a-25:0) (SMP0228243)

Organism: Homo sapiens
Category: Metabolite Pathway / Metabolic

Description:
Cardiolipin (CL) is an important component of the inner mitochondrial membrane where it constitutes about 20% of the total lipid composition. It is essential for the optimal function of numerous enzymes that are involved in mitochondrial energy metabolism (Wikipedia). Cardiolipin biosynthesis occurs mainly in the mitochondria, but there also exists an alternative synthesis route for CDP-diacylglycerol that takes place in the endoplasmic reticulum. This second route may supplement this pathway. All membrane-localized enzymes are coloured dark green in the image. First, dihydroxyacetone phosphate (or glycerone phosphate) from glycolysis is used by the cytosolic enzyme glycerol-3-phosphate dehydrogenase [NAD(+)] to synthesize sn-glycerol 3-phosphate. Second, the mitochondrial outer membrane enzyme glycerol-3-phosphate acyltransferase esterifies an acyl-group to the sn-1 position of sn-glycerol 3-phosphate to form 1-acyl-sn-glycerol 3-phosphate (lysophosphatidic acid or LPA). Third, the enzyme 1-acyl-sn-glycerol-3-phosphate acyltransferase converts LPA into phosphatidic acid (PA or 1,2-diacyl-sn-glycerol 3-phosphate) by esterifying an acyl-group to the sn-2 position of the glycerol backbone. PA is then transferred to the inner mitochondrial membrane to continue cardiolipin synthesis. Fourth, magnesium-dependent phosphatidate cytidylyltransferase catalyzes the conversion of PA into CDP-diacylglycerol. Fifth, CDP-diacylglycerol--glycerol-3-phosphate 3-phosphatidyltransferase synthesizes phosphatidylglycerophosphate (PGP). Sixth, phosphatidylglycerophosphatase and protein-tyrosine phosphatase dephosphorylates PGP to form phosphatidylglycerol (PG). Last, cardiolipin synthase catalyzes the synthesis of cardiolipin by transferring a phosphatidyl group from a second CDP-diacylglycerol to PG. It requires a divalent metal cation cofactor.

Reactions among these elements:
1. Dihydroxyacetone phosphate + NADH => Glycerol 3-phosphate + NAD; enzyme: Glycerol-3-phosphate dehydrogenase [NAD(+)], cytoplasmic (GPD1)
2. Isododecanoyl-CoA + Glycerol 3-phosphate => Coenzyme A + LysoPA(i-12:0/0:0); enzyme: Glycerol-3-phosphate acyltransferase (GPAM)

Proteins:
Glycerol-3-phosphate dehydrogenase [NAD(+)], cytoplasmic (GPD1, P21695); 1-Acyl-sn-glycerol-3-phosphate acyltransferase epsilon (AGPAT5, Q9NUQ2); Phosphatidate cytidylyltransferase 2 (CDS2, O95674); CDP-diacylglycerol--glycerol-3-phosphate 3-phosphatidyltransferase, mitochondrial (PGS1, Q32NB8); Phosphatidylglycerophosphatase and protein-tyrosine phosphatase 1 (PTPMT1, Q8WUK0); Cardiolipin synthase (CRLS1, Q9UJA2); Glycerol-3-phosphate acyltransferase

Genes in the diagram:
GPAM

Metabolites:
CDP-DG(i-17:0/a-25:0); Coenzyme A; Cytidine monophosphate; Cytidine triphosphate; Dihydroxyacetone phosphate; Glycerol 3-phosphate; Hydrogen Ion; Isododecanoyl-CoA; LysoPA(i-12:0/0:0); NAD; NADH; PG(16:0/16:0); Phosphate; Pyrophosphate; Tridecanoyl-CoA; Water

References:
PMID 16678169, PMID 21173190, PMID 22409430, PMID 16460752, PMID 24549054, PMID 7772607, PMID 14702039, PMID 17974005